# Cardiolipin Biosynthesis CL(i-13:0/18:2(9Z,11Z)/i-21:0/a-17:0)[rac] (SMP0407693)

Organism: Mus musculus
Category: Metabolite Pathway / Metabolic

## Summary
Cardiolipin (CL) is an important component of the inner mitochondrial membrane where it constitutes about 20% of the total lipid composition. It is essential for the optimal function of numerous enzymes that are involved in mitochondrial energy metabolism (Wikipedia). Cardiolipin biosynthesis occurs mainly in the mitochondria, but there also exists an alternative synthesis route for CDP-diacylglycerol that takes place in the endoplasmic reticulum. This second route may supplement this pathway. All membrane-localized enzymes are coloured dark green in the image. First, dihydroxyacetone phosphate (or glycerone phosphate) from glycolysis is used by the cytosolic enzyme glycerol-3-phosphate dehydrogenase [NAD(+)] to synthesize sn-glycerol 3-phosphate. Second, the mitochondrial outer membrane enzyme glycerol-3-phosphate acyltransferase esterifies an acyl-group to the sn-1 position of sn-glycerol 3-phosphate to form 1-acyl-sn-glycerol 3-phosphate (lysophosphatidic acid or LPA). Third, the enzyme 1-acyl-sn-glycerol-3-phosphate acyltransferase converts LPA into phosphatidic acid (PA or 1,2-diacyl-sn-glycerol 3-phosphate) by esterifying an acyl-group to the sn-2 position of the glycerol backbone. PA is then transferred to the inner mitochondrial membrane to continue cardiolipin synthesis. Fourth, magnesium-dependent phosphatidate cytidylyltransferase catalyzes the conversion of PA into CDP-diacylglycerol. Fifth, CDP-diacylglycerol--glycerol-3-phosphate 3-phosphatidyltransferase synthesizes phosphatidylglycerophosphate (PGP). Sixth, phosphatidylglycerophosphatase and protein-tyrosine phosphatase dephosphorylates PGP to form phosphatidylglycerol (PG). Last, cardiolipin synthase catalyzes the synthesis of cardiolipin by transferring a phosphatidyl group from a second CDP-diacylglycerol to PG. It requires a divalent metal cation cofactor.

## Reactions among these elements
1. Dihydroxyacetone phosphate + NADH => Glycerol 3-phosphate + NAD; enzyme: Glycerol-3-phosphate dehydrogenase [NAD(+)], cytoplasmic (Gpd1)
2. Isotridecanoyl-CoA + Glycerol 3-phosphate => Coenzyme A + LysoPA(i-13:0/0:0); enzyme: Glycerol-3-phosphate acyltransferase
3. LysoPA(i-13:0/0:0) + (9Z,11Z)-Octadecadienoyl-CoA => PA(i-13:0/18:2(9Z,11Z)) + Coenzyme A; enzyme: 1-Acyl-sn-glycerol-3-phosphate acyltransferase epsilon
4. Cytidine triphosphate + PA(i-13:0/18:2(9Z,11Z)) => Pyrophosphate + CDP-DG(i-13:0/18:2(9Z,11Z)); enzyme: Phosphatidate cytidylyltransferase 2
5. CDP-DG(i-13:0/18:2(9Z,11Z)) + Glycerol 3-phosphate => PGP(i-13:0/18:2(9Z,11Z)) + Cytidine monophosphate; enzyme: CDP-diacylglycerol--glycerol-3-phosphate 3-phosphatidyltransferase, mitochondrial

## Proteins
Glycerol-3-phosphate dehydrogenase [NAD(+)], cytoplasmic (Gpd1, P13707); Glycerol-3-phosphate dehydrogenase [NAD(+)], cytoplasmic (Gpd1, Q5DTS5); 1-Acyl-sn-glycerol-3-phosphate acyltransferase epsilon (Agpat5, Q9D1E8); 1-acyl-sn-glycerol-3-phosphate acyltransferase epsilon (Agpat5, Q8CGN6); Phosphatidate cytidylyltransferase 2 (Cds2, Q99L43); Phosphatidate cytidylyltransferase 2 (Cds2, Q6NSU1); CDP-diacylglycerol--glycerol-3-phosphate 3-phosphatidyltransferase, mitochondrial (Pgs1, Q8BHF7); CDP-diacylglycerol--glycerol-3-phosphate 3-phosphatidyltransferase, mitochondrial (Pgs1, Q8R4R7); Phosphatidylglycerophosphatase and protein-tyrosine phosphatase 1 (Ptpmt1, Q66GT5); Phosphatidylglycerophosphatase and protein-tyrosine phosphatase 1 (Ptpmt1, Q9D622); Glycerol-3-phosphate acyltransferase; Cardiolipin synthase

## Genes in the diagram
Gpam, Crls1

## Metabolites
(9Z,11Z)-Octadecadienoyl-CoA; CDP-DG(i-13:0/18:2(9Z,11Z)); CDP-DG(i-21:0/a-17:0); Coenzyme A; Cytidine monophosphate; Cytidine triphosphate; Dihydroxyacetone phosphate; Glycerol 3-phosphate; Hydrogen Ion; Isotridecanoyl-CoA; LysoPA(i-13:0/0:0); NAD; NADH; PA(i-13:0/18:2(9Z,11Z)); PG(16:0/16:0); PGP(i-13:0/18:2(9Z,11Z)); Phosphate; Pyrophosphate; Water

## References
PMID 3027100, PMID 3755721, PMID 3015943, PMID 1721057, PMID 16682971, PMID 16141072